One subsystem of blankName (saracardoso/Metabolic_Models), a genome-scale metabolic model of Homo sapiens: 62 reactions and 18 genes.

- dihydrobiopterin + H+ + NADH <-> NAD+ + tetrahydrobiopterin in the cytosol. MAR03925 (EC 1.5.1.34), encoded by QDPR. PMID 7317032.
- folate + NADH <-> dihydrofolate + NAD+ in the cytosol. MAR04654 (EC 1.5.1.3), encoded by DHFR2 or DHFR. PMID 15153070, 1631094, 6882460.
- dihydrofolate + H+ + NADH <-> NAD+ + THF in the cytosol. MAR04332 (EC 1.5.1.3), encoded by DHFR2 or DHFR. PMID 15153070, 1631094, 6882460.
- formaldehyde + THF -> 5,10-methylene-THF + H2O in the cytosol. MAR03972, no gene assigned. Closed in the default model.
- 5,10-methenyl-THF + NADPH <-> 5,10-methylene-THF + NADP+ in the cytosol. MAR04442 (EC 1.5.1.5), encoded by MTHFD1. PMID 12937168, 14597174, 15033905, 16171773, 23838, 3053686, 8218174.
- 5,10-methylene-THF + 2 H+ + NADPH -> 5-methyl-THF + NADP+ in the cytosol. MAR04446 (EC 1.5.1.20), encoded by MTHFR. PMID 7920641. Closed in the default model.
- 5,10-methylene-THF + 2 H+ + NADH -> 5-methyl-THF + NAD+ in the cytosol. MAR04448 (EC 1.5.1.20), encoded by MTHFR. PMID 1119805, 2383427. Closed in the default model.
- ATP + formate + THF -> 10-formyl-THF + ADP + Pi in the cytosol. MAR04338 (EC 3.5.4.9, 6.3.4.3), encoded by MTHFD1. PMID 12024029, 16171773, 3053686. Closed in the default model.
- 10-formyl-THF + H2O + NADP+ -> CO2 + H+ + NADPH + THF in the cytosol. MAR04336 (EC 1.5.1.6), encoded by ALDH1L2 or ALDH1L1. PMID 10204077, 12065246, 2733692, 3196754. Closed in the default model.
- 4 ATP + 4 glutamate + THF -> 4 ADP + 4 H+ + pentaglutamyl-folate(THF) + 4 Pi in the cytosol. MAR08108 (EC 6.3.2.17), encoded by FPGS.
- ATP + glutamate + pentaglutamyl-folate(THF) -> ADP + H+ + hexaglutamyl-folate(THF) + Pi in the cytosol. MAR08109 (EC 6.3.2.17), encoded by FPGS.
- ATP + glutamate + hexaglutamyl-folate(THF) -> ADP + H+ + heptaglutamyl-folate(THF) + Pi in the cytosol. MAR08110 (EC 6.3.2.17), encoded by FPGS.
- 10-formyl-THF + H+ -> 5,10-methenyl-THF + H2O in the cytosol. MAR04503 (EC 3.5.4.9), encoded by MTHFD1. PMID 12937168, 16171773, 3053686. Closed in the default model.
- 5,10-methenyl-THF + NH3 -> 5-formiminotetrahydrofolate + H+ in the cytosol. MAR03929 (EC 4.3.1.4), encoded by FTCD. PMID 10673422, 10773664, 14697341, 15272307, 7050870. Closed in the default model.
- 5,10-methenyl-THF + NADH -> 5,10-methylene-THF + NAD+ in the cytosol. MAR08144 (EC 1.5.1.5), encoded by MTHFD1. Closed in the default model.
- 10-formyl-THF + 4 ATP + 4 glutamate -> 10-formyl-THF-glu(5) + 4 ADP + 4 H+ + 4 Pi in the cytosol. MAR07908 (EC 6.3.2.17), encoded by FPGS.
- 10-formyl-THF-glu(5) + ATP + glutamate -> 10-formyl-THF-glu(6) + ADP + H+ + Pi in the cytosol. MAR07910 (EC 6.3.2.17), encoded by FPGS.
- 10-formyl-THF-glu(6) + ATP + glutamate -> 10-formyl-THF-glu(7) + ADP + H+ + Pi in the cytosol. MAR07912 (EC 6.3.2.17), encoded by FPGS.
- dihydrofolate + H+ + NADPH -> NADP+ + THF in the cytosol. MAR04333 (EC 1.5.1.3), encoded by DHFR2 or DHFR. PMID 15153070, 16171773, 1631094, 6882460, 962851. Closed in the default model.
- 4 ATP + dihydrofolate + 4 glutamate -> 4 ADP + 4 H+ + pentaglutamyl-folate(DHF) + 4 Pi in the cytosol. MAR08105 (EC 6.3.2.17), encoded by FPGS.
- ATP + glutamate + pentaglutamyl-folate(DHF) -> ADP + H+ + hexaglutamyl-folate(DHF) + Pi in the cytosol. MAR08106 (EC 6.3.2.17), encoded by FPGS.
- ATP + glutamate + hexaglutamyl-folate(DHF) -> ADP + H+ + heptaglutamyl-folate(DHF) + Pi in the cytosol. MAR08107 (EC 6.3.2.17), encoded by FPGS.
- folate + NADPH -> dihydrofolate + NADP+ in the cytosol. MAR04655 (EC 1.5.1.3), encoded by DHFR2 or DHFR. PMID 15153070, 16171773, 1631094, 4396284, 6882460, 962851. Closed in the default model.
- folate + NADPH -> dihydrofolate + NADP+ in the mitochondria. MAR04656 (EC 1.5.1.3), encoded by DHFR2 or DHFR. PMID 15153070, 16171773, 1631094, 4396284, 6882460, 962851. Closed in the default model.
- dihydrofolate + H+ + NADPH -> NADP+ + THF in the mitochondria. MAR04335 (EC 1.5.1.3), encoded by DHFR2 or DHFR. PMID 15153070, 16171773, 1631094, 6882460, 962851. Closed in the default model.
- glycine + NAD+ + THF -> 5,10-methylene-THF + CO2 + H+ + NADH + NH3 in the mitochondria. MAR03923 (EC 1.8.1.4, 2.1.2.10), encoded by DLD and GCSH and AMT and GLDC. PMID 7916605. Closed in the default model.
- 5,10-methenyl-THF + NADH <-> 5,10-methylene-THF + NAD+ in the mitochondria. MAR04440 (EC 1.5.1.15), encoded by MTHFD2 or MTHFD2L. PMID 12024029, 1392622, 16171773, 3258307, 8218174.
- ATP + formate + THF -> 10-formyl-THF + ADP + Pi in the mitochondria. MAR04340 (EC 3.5.4.9, 6.3.4.3), encoded by MTHFD2 or MTHFD1L or MTHFD2L. PMID 12024029, 16171773, 3053686.
- 10-formyl-THF + H+ <-> 5,10-methenyl-THF + H2O in the mitochondria. MAR04505 (EC 3.5.4.9), encoded by MTHFD2 or MTHFD1L or MTHFD2L. PMID 12937168, 16171773, 3053686.
- 5,10-methenyl-THF + NADPH -> 5,10-methylene-THF + NADP+ in the mitochondria. MAR04444 (EC 1.5.1.5), encoded by MTHFD2 or MTHFD1 or MTHFD1L. PMID 12937168, 14597174, 15033905, 16171773, 23838, 3053686, 8218174. Closed in the default model.
- 5,10-methenyl-THF + H2O -> 5-formyl-THF + H+ in the mitochondria. MAR04665 (EC 2.1.2.10), encoded by DLD and GCSH and AMT and GLDC. PMID 7916605.
- 5-formyl-THF + ATP -> 5,10-methenyl-THF + ADP + Pi in the mitochondria. MAR04666 (EC 6.3.3.2), encoded by MTHFS. PMID 12207015, 12764149, 8522195.
- 10-formyl-THF + 4 ATP + 4 glutamate -> 10-formyl-THF-glu(5) + 4 ADP + 4 H+ + 4 Pi in the mitochondria. MAR07909 (EC 6.3.2.17), encoded by FPGS.
- 10-formyl-THF-glu(5) + ATP + glutamate -> 10-formyl-THF-glu(6) + ADP + H+ + Pi in the mitochondria. MAR07911 (EC 6.3.2.17), encoded by FPGS.
- 10-formyl-THF-glu(6) + ATP + glutamate -> 10-formyl-THF-glu(7) + ADP + H+ + Pi in the mitochondria. MAR07913 (EC 6.3.2.17), encoded by FPGS.
- 4 ATP + 4 glutamate + THF -> 4 ADP + 4 H+ + pentaglutamyl-folate(THF) + 4 Pi in the mitochondria. MAR08115 (EC 6.3.2.17), encoded by FPGS.
- ATP + glutamate + pentaglutamyl-folate(THF) -> ADP + H+ + hexaglutamyl-folate(THF) + Pi in the mitochondria. MAR08116 (EC 6.3.2.17), encoded by FPGS.
- ATP + glutamate + hexaglutamyl-folate(THF) -> ADP + H+ + heptaglutamyl-folate(THF) + Pi in the mitochondria. MAR08117 (EC 6.3.2.17), encoded by FPGS.
- 4 ATP + dihydrofolate + 4 glutamate -> 4 ADP + 4 H+ + pentaglutamyl-folate(DHF) + 4 Pi in the mitochondria. MAR08112 (EC 6.3.2.17), encoded by FPGS.
- ATP + glutamate + pentaglutamyl-folate(DHF) -> ADP + H+ + hexaglutamyl-folate(DHF) + Pi in the mitochondria. MAR08113 (EC 6.3.2.17), encoded by FPGS.
- ATP + glutamate + hexaglutamyl-folate(DHF) -> ADP + H+ + heptaglutamyl-folate(DHF) + Pi in the mitochondria. MAR08114 (EC 6.3.2.17), encoded by FPGS.
- 5-formyl-THF + glutamate -> H+ + THF + N-formyl-L-glutamate in the cytosol. MAR09726 (EC 2.1.2.5), encoded by FTCD. Closed in the default model.
- 10-formyl-THF-glu(7) + H2O -> 10-formyl-THF-glu(6) + glutamate in the extracellular. MAR07922 (EC 3.4.19.9), encoded by GGH. Closed in the default model.
- 10-formyl-THF-glu(6) + H2O -> 10-formyl-THF-glu(5) + glutamate in the extracellular. MAR07921 (EC 3.4.19.9), encoded by GGH. Closed in the default model.
- 10-formyl-THF-glu(5) + 4 H2O -> 10-formyl-THF + 4 glutamate in the extracellular. MAR07920 (EC 3.4.19.9), encoded by GGH. Closed in the default model.
- 10-formyl-THF-glu(7) + H2O -> 10-formyl-THF-glu(6) + glutamate in the lysosome. MAR07925 (EC 3.4.19.9), encoded by GGH.
- 10-formyl-THF-glu(6) + H2O -> 10-formyl-THF-glu(5) + glutamate in the lysosome. MAR07919 (EC 3.4.19.9), encoded by GGH.
- 10-formyl-THF-glu(5) + 4 H2O -> 10-formyl-THF + 4 glutamate in the lysosome. MAR07916 (EC 3.4.19.9), encoded by GGH.
- H2O + heptaglutamyl-folate(DHF) -> glutamate + hexaglutamyl-folate(DHF) in the extracellular. MAR08139 (EC 3.4.19.9), encoded by GGH.
- H2O + hexaglutamyl-folate(DHF) -> glutamate + pentaglutamyl-folate(DHF) in the extracellular. MAR08135 (EC 3.4.19.9), encoded by GGH. Closed in the default model.
- 4 H2O + pentaglutamyl-folate(DHF) -> dihydrofolate + 4 glutamate in the extracellular. MAR08129 (EC 3.4.19.9), encoded by GGH.
- H2O + heptaglutamyl-folate(DHF) -> glutamate + hexaglutamyl-folate(DHF) in the lysosome. MAR08140 (EC 3.4.19.9), encoded by GGH.
- H2O + hexaglutamyl-folate(DHF) -> glutamate + pentaglutamyl-folate(DHF) in the lysosome. MAR08136 (EC 3.4.19.9), encoded by GGH.
- 4 H2O + pentaglutamyl-folate(DHF) -> dihydrofolate + 4 glutamate in the lysosome. MAR08130 (EC 3.4.19.9), encoded by GGH.
- H2O + heptaglutamyl-folate(THF) -> glutamate + hexaglutamyl-folate(THF) in the extracellular. MAR08141 (EC 3.4.19.9), encoded by GGH. Closed in the default model.
- H2O + hexaglutamyl-folate(THF) -> glutamate + pentaglutamyl-folate(THF) in the extracellular. MAR08137 (EC 3.4.19.9), encoded by GGH. Closed in the default model.
- 4 H2O + pentaglutamyl-folate(THF) -> 4 glutamate + THF in the extracellular. MAR08132 (EC 3.4.19.9), encoded by GGH. Closed in the default model.
- H2O + heptaglutamyl-folate(THF) -> glutamate + hexaglutamyl-folate(THF) in the lysosome. MAR08142 (EC 3.4.19.9), encoded by GGH.
- H2O + hexaglutamyl-folate(THF) -> glutamate + pentaglutamyl-folate(THF) in the lysosome. MAR08138 (EC 3.4.19.9), encoded by GGH.
- 4 H2O + pentaglutamyl-folate(THF) -> 4 glutamate + THF in the lysosome. MAR08133 (EC 3.4.19.9), encoded by GGH.
- 5-formyl-THF + ATP -> 5,10-methenyl-THF + ADP + Pi in the cytosol. MAR08143 (EC 6.3.3.2), encoded by MTHFS.
- formate + NAD+ -> CO2 + NADH in the cytosol. MAR08758 (EC 1.5.1.6), encoded by ALDH1L2 or ALDH1L1. Closed in the default model.

Genes: DLD, GCSH, AMT, GLDC, QDPR, FTCD, DHFR2, DHFR, ALDH1L2, ALDH1L1, MTHFD1, MTHFD2, MTHFD1L, MTHFD2L, MTHFR, MTHFS, FPGS, GGH

Subsystem: Folate metabolism